Phosphonate and phosphinate metabolism - Lysinibacillus sp. Ag94
KEGG pathway lyq00440
Organism: Lysinibacillus sp. Ag94 (Prokaryotes > Bacteria > Bacilli > Lysinibacillus)
Derived from the reference map by orthology, which does not show that the pathway is active here.
Only part of this genome's gene assignments is listed here.
Class: Metabolism > Metabolism of other amino acids

Natural products containing carbon-phosphorous bonds, so-called C-P compounds, are derivatives of phosphonate and phosphinate with substitution of alkyl group for hydrogen of phosphorus-hydrogen bonds. C-P compounds have been found in many organisms, but only protists and bacteria, mostly Actinobacteria, have biosynthetic capacity. A common reaction in the biosynthetic pathway is C-P bond forming reaction from phosphoenolpyruvate (PEP) to phosphonopyruvate (PnPy) catalyzed by PEP phosphomutase. 2-Aminoethylphosphonate (AEP) is the most abundant C-P compound in the natural world. AEP derivatives include phosphonoprotein, phosphonoglycan, and phosphonolipid. Other known C-P compounds are bioactive substances used in medicine (antibiotics) and agriculture (herbicide) such as fosfomycin, FR-33289, rhizocticin, and bialaphos.

Reactions
  Phosphonoacetaldehyde => Acetaldehyde. Phosphonoacetaldehyde + H2O <=> Acetaldehyde + Orthophosphate (R00747, EC 3.11.1.1). Catalysed by phosphonoacetaldehyde hydrolase: MY533_03550.
